One subsystem of AGORA2 Streptococcus agalactiae CCUG 19094, a genome-scale metabolic model of Streptococcus agalactiae CCUG 19094, version 2.01: 12 reactions and 13 genes.

- 2-Deoxy-5-hydroxymethylcytidine-5-diphosphate + ATP <-> 2-Deoxy-5-hydroxymethylcytidine-5-triphosphate + ADP in the cytosol. ATP:2-deoxy-5-hydroxymethylcytidine-5-diphosphate phosphotransferase, encoded by WP_000438314.1.
- dCMP + H2O + H+ -> dUMP + Ammonium in the cytosol. dCMP deaminase irreversible, encoded by SAG0051_RS118130.
- dUMP + H2O -> Deoxyuridine + phosphate in the cytosol. 5-Nucleotidase (dUMP) (EC 3.1.3.5, 3.1.3.89), encoded by SAG0051_RS116645. Rhea 29358; KEGG R02102; MetaNetX MNXR102028.
- dCTP + 2 H2O -> dUMP + Ammonium + Diphosphate in the cytosol. dCTP aminohydrolase (dUMP-forming), encoded by SAG0051_RS119230 or WP_000526762.1. MetaNetX MNXR93919.
- dUTP + H2O -> dUMP + H+ + Diphosphate in the cytosol. DUTP Diphosphatase (EC 3.6.1.-, 3.6.1.23, 3.6.1.9), encoded by (SAG0051_RS114740 or WP_000049186.1) or (WP_000905327.1 or SAG0051_RS114605). Rhea 10251; KEGG R02100; MetaNetX MNXR97822.
- H2O + UMP -> phosphate + Uridine in the cytosol. 5-Nucleotidase (UMP) (EC 3.1.3.5), encoded by SAG0051_RS116645. Rhea 29362; KEGG R00963; MetaNetX MNXR102032.
- phosphate + Uridine <-> alpha-D-Ribose 1-phosphate + uracil in the cytosol. Pyrimidine-Nucleoside Phosphorylase (Uracil) (EC 2.4.2.2, 2.4.2.3), encoded by SAG0051_RS115485 or udp or SAG0051_RS114890. Rhea 24391; KEGG R01876; MetaNetX MNXR103377.
- dCMP + H2O -> Deoxycytidine + phosphate in the cytosol. 5-Nucleotidase (dCMP) (EC 3.1.3.5, 3.1.3.89), encoded by SAG0051_RS116645. Rhea 29366; KEGG R01664; MetaNetX MNXR102033.
- Deoxycytidine + H2O + H+ -> Deoxyuridine + Ammonium in the cytosol. Deoxycytidine Deaminase (EC 3.5.4.5), encoded by (SAG0051_RS119230 or WP_000526762.1) or SAG0051_RS115865. Rhea 13436; KEGG R02485; MetaNetX MNXR97207.
- CMP + H2O -> Cytidine + phosphate in the cytosol. 5-Nucleotidase (CMP) (EC 3.1.3.5, 3.1.3.91), encoded by SAG0051_RS116645. Rhea 29370; KEGG R00511; MetaNetX MNXR102034.
- Cytidine + H2O + H+ -> Ammonium + Uridine in the cytosol. Cytidine Deaminase (EC 3.5.4.5), encoded by (WP_000526762.1 or SAG0051_RS119230) or SAG0051_RS115865. Rhea 16072; KEGG R01878; MetaNetX MNXR97039.
- dTMP + H2O -> phosphate + Thymidine in the cytosol. 5-Nucleotidase (dTMP) (EC 3.1.3.35, 3.1.3.5, 3.1.3.89), encoded by SAG0051_RS116645. Rhea 11083; KEGG R01569; MetaNetX MNXR102035.

Genes: WP_000438314.1, WP_000526762.1, SAG0051_RS119230, SAG0051_RS115865, SAG0051_RS118130, SAG0051_RS114740, WP_000049186.1, WP_000905327.1, SAG0051_RS114605, SAG0051_RS116645, SAG0051_RS115485, udp, SAG0051_RS114890

Subsystem: Pyrimidine catabolism